One subsystem of Path2Models BMID000000142352, a genome-scale metabolic model of Pseudomonas sp. UW4: 1 reaction and 1 gene.
The model assigns no subsystems; reactions are grouped by the KEGG pathway of their KEGG reaction, so a group may be only a fragment of its pathway. Arrows are two-way because the pipeline did not curate directions.

1. FMNH2:NAD+ oxidoreductase, EC 1.5.1.-, 1.5.1.29, 1.5.1.39, 1.5.1.41, 1.5.1.42
   2 H(+) + NADH(2-) + flavin mononucleotide <=> FMNH2 + NAD(+)  (intracellular)
   Genes: PputUW4_05213

Subsystem: Biosynthesis of type II polyketide products